Organism: Subdoligranulum variabile DSM 15176
Category: Metabolite Pathway / Metabolic
Propagated by homology from SMP0001001

Summary:
The biosynthesis of shikimate starts with D-Erythrose-4-phosphate getting transformed into 3-deoxy-D-arabino-heptulosonate-7-phosphate through a phospho-2-dehydro-3-deoxyheptonate aldolase. This is followed by a 3-dehydroquinate synthase converting the 3-deoxy-D-arabino-heptulosonate-7-phosphate into a 3-dehydroquinate which in turn is conveted to 3-dehydroshikimate through a 3-dehydroquinate dehydratase. A this point 3-dehydroshikimate can be turned into Shikimic acid through 2 different reactions involving an NADPH driven Quinate/shikimate dehydrogenase or a NADPH driven shikimate dehydrogenase 2. Shikimate can also be transported through a shikimate:H+ symporter.

Pathway: Secondary Metabolites: Shikimate Pathway (SMP0457321)